Pathway: Selenocompound metabolism - Alteromonas stellipolaris LMG 21861
KEGG pathway asq00450
Organism: Alteromonas stellipolaris LMG 21861 (Prokaryotes > Bacteria > other Gammaproteobacteria > Alteromonas)
Projected from a reference pathway through KEGG orthologs, so not all of it need apply to this organism.
Class: Metabolism > Metabolism of other amino acids

Reactions:
  L-Selenocysteine => L-Alanine + Hydrogen selenide. L-Selenocysteine + Reduced acceptor <=> Hydrogen selenide + L-Alanine + Acceptor (R03599, EC 4.4.1.16). Catalysed by cysteine desulfurase / selenocysteine lyase: AVL57_14680.
  Selenate => Adenylyl selenate. ATP + Selenate <=> Diphosphate + Adenylyl selenate (R04929, EC 2.7.7.4). Catalysed by sulfate adenylyltransferase subunit 1: AVL57_10130; sulfate adenylyltransferase subunit 2: AVL57_10115.
  L-Selenocystathionine => Selenohomocysteine. L-Selenocystathionine + H2O <=> Selenohomocysteine + Ammonia + Pyruvate (R04941, EC 4.4.1.13). Catalysed by cysteine-S-conjugate beta-lyase: AVL57_06630, AVL57_17080.
  Selenohomocysteine => L-Selenomethionine. Selenohomocysteine + 5-Methyltetrahydropteroyltri-L-glutamate <=> L-Selenomethionine + Tetrahydropteroyltri-L-glutamate (R09365, EC 2.1.1.13, 2.1.1.14). Catalysed by 5-methyltetrahydrofolate--homocysteine methyltransferase: AVL57_10840; 5-methyltetrahydropteroyltriglutamate--homocysteine methyltransferase: AVL57_07390.
  L-Selenomethionine => Selenomethionyl-tRNA(Met). ATP + L-Selenomethionine + tRNA(Met) <=> AMP + Diphosphate + Selenomethionyl-tRNA(Met) (R04773, EC 6.1.1.10). Catalysed by methionyl-tRNA synthetase: metG (AVL57_13305).
  Selenite => Hydrogen selenide. Hydrogen selenide + 3 NADP+ + 3 H2O <=> Selenite + 3 NADPH + 5 H+ (R03596, EC 1.8.1.9). Catalysed by thioredoxin reductase (NADPH): AVL57_07665.
  Methylselenic acid => Methaneselenol. 2 NADPH + 2 H+ + Methylselenic acid <=> 2 NADP+ + 2 H2O + Methaneselenol (R09372, EC 1.8.1.9). Catalysed by thioredoxin reductase (NADPH): AVL57_07665.
